One subsystem of filtered-Reactions.tbl (DriesClose/Validation-PaRMMoSaHN), a genome-scale metabolic model of an organism or community that the file does not name: 15 reactions and 2 genes.

reaction | equation | compartment | EC | gene rule | PMID
ATP:2'-deoxy-5-hydroxymethylcytidine-5'-diphosphate phosphotransferase | ATP + 2'-Deoxy-5-hydroxymethylcytidine-5'-diphosphate <-> ADP + 2'-Deoxy-5-hydroxymethylcytidine-5'-triphosphate | cytosol | 2.7.4.6 | NOEMGP_16245 | -
ATP:UDP phosphotransferase | ATP + UDP <-> ADP + UTP | cytosol | 2.7.4.6 | NOEMGP_16245 | -
ATP:GDP phosphotransferase | ATP + GDP <-> ADP + GTP | cytosol | 2.7.4.6 | NOEMGP_16245 | -
ATP:nucleoside-diphosphate phosphotransferase | ATP + NDP <-> ADP + NTP | cytosol | 2.7.4.6 | NOEMGP_16245 | -
ATP:GTP 3'-diphosphotransferase | ATP + GTP -> 2 H+ + AMP + Guanosine 5'-triphosphate,3'-diphosphate | cytosol | 2.7.6.5 | NOEMGP_18010 | -
ATP:CDP phosphotransferase | ATP + CDP <-> ADP + CTP | cytosol | 2.7.4.6 | NOEMGP_16245 | -
ATP:IDP phosphotransferase | ATP + IDP <-> ADP + ITP | cytosol | 2.7.4.6 | NOEMGP_16245 | -
ATP:dADP phosphotransferase | ATP + dADP <-> ADP + dATP | cytosol | 2.7.4.6 | NOEMGP_16245 | -
ATP:dGDP phosphotransferase | ATP + dGDP <-> ADP + dGTP | cytosol | 2.7.4.6 | NOEMGP_16245 | -
ATP:dTDP phosphotransferase | ATP + dTDP <-> ADP + TTP | cytosol | 2.7.4.6 | NOEMGP_16245 | -
ATP:dCDP phosphotransferase | ATP + dCDP <-> ADP + dCTP | cytosol | 2.7.4.6 | NOEMGP_16245 | -
ATP:dUDP phosphotransferase | ATP + dUDP <-> ADP + dUTP | cytosol | 2.7.4.6 | NOEMGP_16245 | -
ATP:dIDP phosphotransferase | ATP + dIDP <-> ADP + dITP | cytosol | 2.7.4.6 | NOEMGP_16245 | -
GDP diphosphokinase | ATP + GDP -> 2 H+ + AMP + Guanosine 3',5'-bis(diphosphate) | cytosol | 2.7.6.5 | NOEMGP_18010 | -
guanosine-3',5'-bis(diphosphate) 3'-diphosphohydrolase | H2O + Guanosine 3',5'-bis(diphosphate) -> PPi + GDP | cytosol | 3.1.7.2 | NOEMGP_18010 | -

Subsystem: ppGpp biosynthesis